AGORA 1.03 Bacteroides sp. 3_1_19: Unassigned
Organism: Bacteroides sp. 3_1_19
4 reactions and 5 genes.

- H+ + Oxaloacetate => CO2 + pyruvate in the cytosol. Oxaloacetate Decarboxylase (EC 1.1.1.38, 1.1.1.40, 4.1.1.3), encoded by 469592.4.peg.1280 or (469592.4.peg.3117 and 469592.4.peg.3119).
- ATP + D-glycerate => 3-Phospho-D-glycerate + ADP + H+ in the cytosol. ATP:(R)-Glycerate 3-Phosphotransferase Ec:2.7.1.31, encoded by 469592.4.peg.990.
- Isocitrate + NADP+ <=> oxalatosuccinate(3-) + H+ + NADPH in the cytosol. Isocitrate:NADP+ Oxidoreductase (Decarboxylating) Ec:1.1.1.42, encoded by 469592.4.peg.1849.
- oxalatosuccinate(3-) + H+ => 2-Oxoglutarate + CO2 in the cytosol. Oxalosuccinate:NADP+ Oxidoreductase (Decarboxylating) Ec:1.1.1.42, encoded by 469592.4.peg.1849.